EMBL GEMs Lactobacillus parabrevis ATCC 53295 RODS DW: NAD Metabolism
Organism: Lactobacillus parabrevis ATCC 53295 RODS DW
4 reactions and 2 genes.
The model file names no subsystems; reactions are grouped by the subsystem or pathway that their identifiers have in BiGG, VMH, KEGG or MetaCyc, so a group may be only a fragment of its pathway.

1. Nicotinamide ribonucleotide phosphohydrolase, EC 3.1.3.5
   H2O + NMN => Phosphate + N Ribosylnicotinamide C11H15N2O5  (cytosol)
   Genes: WP_020088299.1

2. Purine nucleoside phosphorylase, EC 2.4.2.1
   Phosphate + N Ribosylnicotinamide C11H15N2O5 <=> H+ + Nicotinamide + Alpha-D-Ribose 1-phosphate  (cytosol)
   Genes: deoD [WP_020089551_1]

3. Nicotinate D-ribonucleotide synthase (ATP), EC 2.7.1.173
   ATP + Nicotinate D-ribonucleoside => ADP + H+ + Nicotinate D-ribonucleotide  (cytosol)
   Genes: WP_020088299.1

4. 5'-nucleotidase, EC 3.1.3.5
   H2O + Nicotinate D-ribonucleotide => Phosphate + Nicotinate D-ribonucleoside  (cytosol)
   Genes: WP_020088299.1